AGORA2 Salmonella enterica subsp enterica serovar Enteritidis str CDC 2010K 1444: Aminosugar metabolism
Organism: Salmonella enterica subsp enterica serovar Enteritidis str CDC 2010K 1444
16 reactions and 16 genes.

reaction | equation | compartment | EC | gene rule | PMID
N-Acetylglucosamine Kinase | N-acetyl-D-glucosamine + ATP => N-acetyl-D-glucosamine 6-phosphate(2-) + ADP + H+ | cytosol | 2.7.1.59 | - | -
N-Acetylglucosamine-6-Phosphate Deacetylase | N-acetyl-D-glucosamine 6-phosphate(2-) + H2O => Acetate + D-Glucosamine 6-phosphate | cytosol | 3.5.1.25 | SEEE1444_RS31410 | -
Glucosamine-6-Phosphate Deaminase | D-Glucosamine 6-phosphate + H2O => D-Fructose 6-phosphate + Ammonium | cytosol | 3.5.99.6 | SEEE1444_RS31415 | -
Glutamine-Fructose-6-Phosphate Transaminase | D-Fructose 6-phosphate + L-glutamine => D-Glucosamine 6-phosphate + L-glutamate | cytosol | 2.6.1.16 | 886716.3.3032.peg or 886716.3.63.peg | -
N-acetylmannosamine 6-phosphate epimerase | N-acetyl-D-mannosamine 6-phosphate(2-) <=> N-acetyl-D-glucosamine 6-phosphate(2-) | cytosol | 5.1.3.9 | SEEE1444_RS41075 or SEEE1444_RS46295 | -
N-Acetylneuraminate lyase | N-acetylneuraminate => N-acetyl-D-mannosamine + Pyruvate | cytosol | 4.1.3.3 | SEEE1444_RS46305 | -
N-Acetyl-D-Mannosamine Kinase | N-acetyl-D-mannosamine + ATP => N-acetyl-D-mannosamine 6-phosphate(2-) + ADP + H+ | cytosol | 2.7.1.60 | SEEE1444_RS46290 | -
UDP-N-acetyl-D-glucosamine 2-epimerase (Hydrolysis) | H2O + UDP-N-acetyl-alpha-D-glucosamine(2-) <=> N-acetyl-D-mannosamine + H+ + UDP | cytosol | 3.2.1.183, 5.1.3.14, 5.1.3.7 | SEEE1444_RS26960 | -
CDPglucose 4,6-hydro-lyase | CDPglucose => CDP-4-dehydro-6-deoxy-D-glucose + H2O | cytosol | 4.2.1.45 | SEEE1444_RS37120 | -
Hexokinase (D-Glucosamine:ATP) | ATP + D-Glucosamine => ADP + D-Glucosamine 6-phosphate + H+ | cytosol | 2.7.1.1, 2.7.1.8 | - | -
UDP-N-Acetylglucosamine Diphosphorylase | N-Acetyl-D-glucosamine 1-phosphate + H+ + UTP => Diphosphate + UDP-N-acetyl-alpha-D-glucosamine(2-) | cytosol | 2.7.7.23 | 886716.3.3031_5_4.peg | -
UDP-N-acetylglucosamine 2-epimerase | UDP-N-acetyl-alpha-D-glucosamine(2-) <=> UDP-N-acetyl-D-mannosamine | cytosol | 5.1.3.14 | SEEE1444_RS26960 | -
UDP-N-acetyl-D-mannosamine oxidoreductase | H2O + 2 NAD+ + UDP-N-acetyl-D-mannosamine => 3 H+ + 2 NADH + UDP-N-acetyl-D-mannosaminouronate | cytosol | 1.1.1.336 | SEEE1444_RS26955 | -
UDP-N-Acetylglucosamine 4-Epimerase | UDP-N-acetyl-alpha-D-glucosamine(2-) <=> UDP-N-acetyl-D-galactosamine(2-) | cytosol | 5.1.3.7 | SEEE1444_RS40345 or (SEEE1444_RS37110 or SEEE1444_RS40345) | -
UDP-N-acetylglucosamine acyltransferase | (R)-3-Hydroxytetradecanoyl-[acyl-carrier protein] + UDP-N-acetyl-alpha-D-glucosamine(2-) <=> acyl carrier protein + UDP-3-O-(3-hydroxytetradecanoyl)-N-acetylglucosamine | cytosol | 2.3.1.129 | SEEE1444_RS27960 | -
UDP-N-acetylglucosamine 1-carboxyvinyltransferase (EC 2.5.1.7) | Phosphoenolpyruvate + UDP-N-acetyl-alpha-D-glucosamine(2-) <=> phosphate + UDP-N-acetyl-3-O-(1-carboxyvinyl)-D-glucosamine | cytosol | 2.5.1.7 | SEEE1444_RS46145 | -